Lactobacillus apinorum strain Fhon13 (Tjmoutinho/Lactobacillus): One carbon pool by folate
Organism: Apilactobacillus apinorum
10 reactions and 6 genes.
The model file names no subsystems; reactions are grouped by the subsystem or pathway that their identifiers have in BiGG, VMH, KEGG or MetaCyc, so a group may be only a fragment of its pathway.

- NADP + 5-10-Methylenetetrahydrofolate <-> NADPH + 5-10-Methenyltetrahydrofolate in the cytosol. 5,10-methylenetetrahydrofolate:NADP+ oxidoreductase (EC 1.5.1.5), encoded by 1218495_._3_._peg_._663 and 1218495_._3_._peg_._663.
- H2O + 5-10-Methenyltetrahydrofolate <-> H+ + 10-Formyltetrahydrofolate in the cytosol. 5,10-Methenyltetrahydrofolate 5-hydrolase(decyclizing) (EC 3.5.4.9), encoded by 1218495_._3_._peg_._610 or (1218495_._3_._peg_._663 and 1218495_._3_._peg_._663).
- ATP + Formate + Tetrahydrofolate <-> ADP + Phosphate + 10-Formyltetrahydrofolate in the cytosol. Formate:tetrahydrofolate ligase (ADP-forming) (EC 6.3.4.3), encoded by 1218495_._3_._peg_._610.
- 2 H+ + Tetrahydrofolate + N-Formyl-GAR <-> H2O + 5-10-Methenyltetrahydrofolate + GAR in the cytosol. rxn03005 (EC 2.1.2.2), encoded by 1218495_._3_._peg_._1223.
- H2O + 5-10-Methenyltetrahydrofolate <-> H+ + 5-Formyltetrahydrofolate in the cytosol. S-Aminomethyldihydrolipoylprotein:(6S)-tetrahydrofolate aminomethyltransferase (ammonia-forming) (EC 2.1.2.10), encoded by 1218495_._3_._peg_._1223.
- L-Glutamate + 5-Formyltetrahydrofolate <-> H+ + Tetrahydrofolate + N-Formyl-L-glutamate in the cytosol. 5-Formyltetrahydrofolate:L-glutamate N-formiminotransferase (EC 2.1.2.5), encoded by 1218495_._3_._peg_._653.
- NADP + Tetrahydrofolate <-> NADPH + H+ + Dihydrofolate in the cytosol. 5,6,7,8-Tetrahydrofolate:NADP+ oxidoreductase (EC 1.5.1.3), encoded by 1218495_._3_._peg_._702.
- NADP + Dihydrofolate <-> NADPH + H+ + Folate in the cytosol. Dihydrofolate:NADP+ oxidoreductase (EC 1.5.1.3), encoded by 1218495_._3_._peg_._702.
- ATP + 5-Formyltetrahydrofolate -> ADP + Phosphate + 5-10-Methenyltetrahydrofolate in the cytosol. 5-Formyltetrahydrofolate cyclo-ligase (ADP-forming) (EC 6.3.3.2), encoded by 1218495_._3_._peg_._679.
- NADPH + H+ + 5-10-Methylenetetrahydrofolate -> NADP + 5-Methyltetrahydrofolate in the cytosol. 5-methyltetrahydrofolate:NADP+ oxidoreductase (EC 1.5.1.20), no gene assigned.